EMBL GEMs Methylobacterium radiotolerans JCM 2831: Lysine metabolism
Organism: Methylobacterium radiotolerans JCM 2831
16 reactions and 9 genes.
The model file names no subsystems; reactions are grouped by the subsystem or pathway that their identifiers have in BiGG, VMH, KEGG or MetaCyc, so a group may be only a fragment of its pathway.

- L-Lysine + O2 → CO2 + H+ + H2O + 5-Aminopentanamide in the cytosol. Lysine oxygenase (EC 1.13.12.2), no gene assigned.
- H2O + 5-Aminopentanamide → 5-Aminopentanoate + Ammonia in the cytosol. APENTAMAH (EC 3.5.1.30), no gene assigned.
- 2-Oxoglutarate + 5-Aminopentanoate ⇌ L-Glutamate + 5-Oxopentanoate in the cytosol. 5-aminopentanoate:2-oxoglutarate aminotransferase (EC 2.6.1.48), encoded by MRAD2831_RS46255.
- L-Glutamate + 2 Oxoadipate ⇌ 2-Oxoglutarate + L 2 Aminoadipate in the cytosol. 2 aminoadipate transaminase (EC 2.6.1.39), no gene assigned.
- 2-Oxoglutarate + D-Lysine ⇌ D-Glutamate + 6-Amino-2-oxohexanoate in the cytosol. D Lysine2 oxoglutarate aminotransferase, no gene assigned.
- 6-Amino-2-oxohexanoate ⇌ H2O + Delta1-Piperideine-2-carboxylate in the cytosol. PPD2CSPp spontaneous cyclization reaction, no gene assigned.
- H+ + Nicotinamide adenine dinucleotide phosphate - reduced + Delta1-Piperideine-2-carboxylate → Nicotinamide adenine dinucleotide phosphate + L-Pipecolate in the cytosol. L PipecolateNADP 2 oxidoreductase (EC 1.5.1.21), encoded by MRAD2831_RS61480.
- O2 + L-Pipecolate → H+ + Hydrogen peroxide + 2,3,4,5-Tetrahydropyridine-2-carboxylate in the cytosol. L Pipecolateoxygen 1 6 oxidoreductase (EC 1.5.3.7), encoded by MRAD2831_RS33765.
- H+ + H2O + 2,3,4,5-Tetrahydropyridine-2-carboxylate ⇌ L 2 Aminoadipate 6 semialdehyde in the cytosol. AAPSAS (EC 1.2.1.31, 1.4.1.18), no gene assigned.
- H2O + Nicotinamide adenine dinucleotide + L 2 Aminoadipate 6 semialdehyde → 2 H+ + Nicotinamide adenine dinucleotide - reduced + L 2 Aminoadipate in the cytosol. L-aminoadipate-semialdehyde dehydrogenase (NADH) (EC 1.2.1.31), no gene assigned.
- H2O + Nicotinamide adenine dinucleotide + 5-Oxopentanoate → 2 H+ + Nicotinamide adenine dinucleotide - reduced + Glutarate in the cytosol. Glutarate-semialdehyde:NAD+ oxidoreductase (EC 1.2.1.20), encoded by MRAD2831_RS43910 or MRAD2831_RS58540.
- ATP + Coenzyme A + Glutarate → ADP + Phosphate + Glutaryl-CoA in the cytosol. Glutaryl-CoA synthetase (EC 6.2.1.6), encoded by sucD.
- Flavin adenine dinucleotide oxidized + H+ + Glutaryl-CoA → Crotonoyl-CoA + CO2 + Flavin adenine dinucleotide reduced in the cytosol. Glutaryl-CoA dehydrogenase (citosol) (EC 1.3.99.7), encoded by MRAD2831_RS57175.
- L-Lysine ⇌ D-Lysine in the cytosol. Lysine racemase (EC 5.1.1.9), no gene assigned.
- H+ + 2 Oxoadipate + Lipoamide → CO2 + S-Glutaryldihydrolipoamide in the cytosol. 2 Oxoadipatelipoamde 2 oxidoreductase decarboxylating and acceptor succinylating (EC 1.2.4.2), encoded by odhB.
- Coenzyme A + S-Glutaryldihydrolipoamide → Dihydrolipoamide + Glutaryl-CoA in the cytosol. Glutaryl CoAdihydrolipoamide S succinyltransferase (EC 2.3.1.61), encoded by MRAD2831_RS36580.

Genes: MRAD2831_RS61480, MRAD2831_RS46255, sucD, MRAD2831_RS36580, MRAD2831_RS57175, MRAD2831_RS33765, odhB, MRAD2831_RS43910, MRAD2831_RS58540